One subsystem of blankName (saracardoso/Metabolic_Models), a genome-scale metabolic model of Homo sapiens: 4034 reactions and 586 genes (part 11 of 20).

1755. MAR06628
   retinol [extracellular] → retinol [cytosol]
   Genes: (RBP1 and STRA6 and RBP4) or (RBP2 and STRA6 and RBP4)

1756. MAR06629
   retinol [cytosol] ⇌ retinol [endoplasmic reticulum]

1757. MAR07109
   benzo[a]pyrene [extracellular] → benzo[a]pyrene [cytosol]

1758. MAR07111
   naphthalene [extracellular] → naphthalene [cytosol]

1759. MAR07113
   aflatoxin B1 [extracellular] → aflatoxin B1 [cytosol]

1760. MAR07115
   trichloroethene [extracellular] → trichloroethene [cytosol]

1761. MAR07117
   bromobenzene [extracellular] → bromobenzene [cytosol]

1762. MAR07119
   7,12-dimethylbenz[a]anthracene [extracellular] → 7,12-dimethylbenz[a]anthracene [cytosol]

1763. MAR07121
   4-(n-nitrosomethylamino)-1-(3-pyridyl)-1-butanone [extracellular] → 4-(n-nitrosomethylamino)-1-(3-pyridyl)-1-butanone [cytosol]

1764. MAR07123
   1-nitronaphthalene [extracellular] → 1-nitronaphthalene [cytosol]

1765. MAR07125
   1,1-dichloroethylene [extracellular] → 1,1-dichloroethylene [cytosol]

1766. MAR07127
   1,2-dibromoethane [extracellular] → 1,2-dibromoethane [cytosol]

1767. MAR07223
   heparan sulfate proteoglycan [Golgi apparatus] → heparan sulfate proteoglycan [extracellular]

1768. MAR07224
   heparan sulfate proteoglycan [extracellular] → heparan sulfate proteoglycan [lysosome]

1769. MAR07253
   xylitol [cytosol] ⇌ xylitol [extracellular]

1770. MAR07372
   keratan sulfate I [Golgi apparatus] → keratan sulfate I [extracellular]

1771. MAR07374
   keratan sulfate I [extracellular] → keratan sulfate I [lysosome]

1772. MAR07453
   keratan sulfate II (core 2-linked) [Golgi apparatus] → keratan sulfate II (core 2-linked) [extracellular]

1773. MAR07454
   keratan sulfate II (core 2-linked) [extracellular] → keratan sulfate II (core 2-linked) [lysosome]

1774. MAR07482
   keratan sulfate II (core 4-linked) [Golgi apparatus] → keratan sulfate II (core 4-linked) [extracellular]

1775. MAR07483
   keratan sulfate II (core 4-linked) [extracellular] → keratan sulfate II (core 4-linked) [lysosome]

1776. MAR07499
   chondroitin sulfate A (GalNAc4S-GlcA) proteoglycan [Golgi apparatus] → chondroitin sulfate A (GalNAc4S-GlcA) proteoglycan [extracellular]
   Genes: SLC29A2 Closed in the default model.

1777. MAR07500
   chondroitin sulfate A (GalNAc4S-GlcA) proteoglycan [extracellular] → chondroitin sulfate A (GalNAc4S-GlcA) proteoglycan [lysosome]

1778. MAR07511
   chondroitin sulfate B - dermatan sulfate (IdoA2S-GalNAc4S) proteoglycan [Golgi apparatus] → chondroitin sulfate B - dermatan sulfate (IdoA2S-GalNAc4S) proteoglycan [extracellular] Closed in the default model.

1779. MAR07512
   chondroitin sulfate B - dermatan sulfate (IdoA2S-GalNAc4S) proteoglycan [extracellular] → chondroitin sulfate B - dermatan sulfate (IdoA2S-GalNAc4S) proteoglycan [lysosome]

1780. MAR07523
   chondroitin sulfate C (GalNAc6S-GlcA) proteoglycan [Golgi apparatus] → chondroitin sulfate C (GalNAc6S-GlcA) proteoglycan [extracellular] Closed in the default model.

1781. MAR07524
   chondroitin sulfate C (GalNAc6S-GlcA) proteoglycan [extracellular] → chondroitin sulfate C (GalNAc6S-GlcA) proteoglycan [lysosome]

1782. MAR07539
   chondroitin sulfate D (GlcNAc6S-GlcA2S) proteoglycan [Golgi apparatus] → chondroitin sulfate D (GlcNAc6S-GlcA2S) proteoglycan [extracellular]

1783. MAR07540
   chondroitin sulfate D (GlcNAc6S-GlcA2S) proteoglycan [extracellular] → chondroitin sulfate D (GlcNAc6S-GlcA2S) proteoglycan [lysosome]

1784. MAR07555
   chondroitin sulfate E (GalNAc4,6diS-GlcA) proteoglycan [Golgi apparatus] → chondroitin sulfate E (GalNAc4,6diS-GlcA) proteoglycan [extracellular]

1785. MAR07556
   chondroitin sulfate E (GalNAc4,6diS-GlcA) proteoglycan [extracellular] → chondroitin sulfate E (GalNAc4,6diS-GlcA) proteoglycan [lysosome]

1786. MAR07579
   PA6 [Golgi apparatus] → PA6 [extracellular] Closed in the default model.

1787. MAR07581
   PA6 [extracellular] → PA6 [lysosome]

1788. MAR07583
   n2m2nmasn [Golgi apparatus] ⇌ n2m2nmasn [extracellular]

1789. MAR07584
   n2m2nmasn [extracellular] → n2m2nmasn [lysosome]

1790. MAR07608
   2-acetyl-1-alkyl-sn-glycero-3-phosphocholine [cytosol] ⇌ 2-acetyl-1-alkyl-sn-glycero-3-phosphocholine [extracellular]

1791. MAR07609
   1-organyl-2-lyso-sn-glycero-3-phosphocholine [cytosol] → 1-organyl-2-lyso-sn-glycero-3-phosphocholine [extracellular] Closed in the default model.

1792. MAR07634
   3 5-hydroxy-L-tryptophan [cytosol] + 2 ATP [cytosol] + 2 H2O [cytosol] → 3 5-hydroxy-L-tryptophan [extracellular] + 2 ADP [cytosol] + 2 H+ [cytosol] + 2 Pi [cytosol]
   Genes: SLC18A1 or SLC18A2

1793. MAR07635
   3 adrenaline [cytosol] + 2 ATP [cytosol] + 2 H2O [cytosol] → 2 ADP [cytosol] + 3 adrenaline [extracellular] + 2 H+ [cytosol] + 2 Pi [cytosol]
   Genes: SLC18A1 or SLC18A2 Closed in the default model.

1794. MAR09192
   adrenaline [cytosol] ⇌ adrenaline [extracellular]
   Genes: SLC22A2 or SLC29A4 or SLC22A1

1795. MAR07679
   1-methylnicotinamide [cytosol] + ATP [cytosol] + H2O [cytosol] → 1-methylnicotinamide [extracellular] + ADP [cytosol] + H+ [cytosol] + Pi [cytosol] Closed in the default model.

1796. MAR09618
   1-methylnicotinamide [cytosol] ⇌ 1-methylnicotinamide [extracellular]
   Genes: SLC22A2 or SLC22A1

1797. MAR07680
   cys-gly [extracellular] + 2 H+ [extracellular] → cys-gly [cytosol] + 2 H+ [cytosol]
   Genes: SLC15A1 or SLC15A2 Closed in the default model.

1798. MAR07690
   PNP [cytosol] → PNP [extracellular] Closed in the default model.

1799. MAR07691
   ATP [cytosol] + cAMP [cytosol] + H2O [cytosol] → ADP [cytosol] + cAMP [extracellular] + H+ [cytosol] + Pi [cytosol]
   Genes: ABCC5 or ABCC11 or ABCC4

1800. MAR07692
   ATP [cytosol] + cGMP [cytosol] + H2O [cytosol] → ADP [cytosol] + cGMP [extracellular] + H+ [cytosol] + Pi [cytosol]
   Genes: ABCC5 or ABCC11 or ABCC4

1801. MAR07735
   heme [cytosol] ⇌ heme [extracellular]
   Genes: SLC46A1
   Evidence: PMID 17129779

1802. MAR07774
   NAD+ [cytosol] → NAD+ [extracellular]

1803. MAR07781
   ADP [cytosol] → ADP [extracellular] Closed in the default model.

1804. MAR07787
   CTP [cytosol] → CTP [extracellular]

1805. MAR07798
   CO [cytosol] ⇌ CO [extracellular]

1806. MAR07896
   ethanolamine [cytosol] ⇌ ethanolamine [extracellular]

1807. MAR07898
   ITP [cytosol] ⇌ ITP [extracellular]

1808. MAR07900
   dITP [cytosol] ⇌ dITP [extracellular]

1809. MAR07903
   malonate [cytosol] → malonate [extracellular] Closed in the default model.

1810. MAR07904
   Na+ [extracellular] + selenate [extracellular] → Na+ [cytosol] + selenate [cytosol]
   Genes: SLC13A1

1811. MAR07905
   ADP-ribose [cytosol] ⇌ ADP-ribose [extracellular]
   Genes: CD38

1812. MAR07906
   dihydroneopterin [cytosol] → dihydroneopterin [extracellular] Closed in the default model.

1813. MAR07961
   6beta-hydroxytestosterone [cytosol] → 6beta-hydroxytestosterone [extracellular] Closed in the default model.

1814. MAR07964
   ATP [cytosol] + estrone-glucuronide [cytosol] + H2O [cytosol] → ADP [cytosol] + estrone-glucuronide [extracellular] + H+ [cytosol] + Pi [cytosol]
   Genes: ABCC3 Closed in the default model.

1815. MAR07967
   androsterone-glucuronide [cytosol] + ATP [cytosol] + H2O [cytosol] → ADP [cytosol] + androsterone-glucuronide [extracellular] + H+ [cytosol] + Pi [cytosol]
   Genes: ABCC1

1816. MAR07975
   5alpha-dihydrotestosterone-sulfate [cytosol] → 5alpha-dihydrotestosterone-sulfate [extracellular] Closed in the default model.

1817. MAR07979
   testosterone sulfate [cytosol] ⇌ testosterone sulfate [extracellular]

1818. MAR07982
   ATP [cytosol] + etiocholan-3alpha-ol-17-one 3-glucuronide [cytosol] + H2O [cytosol] → ADP [cytosol] + etiocholan-3alpha-ol-17-one 3-glucuronide [extracellular] + H+ [cytosol] + Pi [cytosol]
   Genes: ABCC1

1819. MAR07986
   16-glucuronide-estriol [cytosol] + ATP [cytosol] + H2O [cytosol] → 16-glucuronide-estriol [extracellular] + ADP [cytosol] + H+ [cytosol] + Pi [cytosol]
   Genes: ABCC1

1820. MAR07990
   5alpha-dihydrotestosterone-glucuronide [cytosol] + ATP [cytosol] + H2O [cytosol] → 5alpha-dihydrotestosterone-glucuronide [extracellular] + ADP [cytosol] + H+ [cytosol] + Pi [cytosol]
   Genes: ABCC1

1821. MAR07994
   vitamin D2 [cytosol] ⇌ vitamin D2 [extracellular]

1822. MAR07997
   25-hydroxyvitamin D2 [cytosol] ⇌ 25-hydroxyvitamin D2 [extracellular]

1823. MAR08010
   calcidiol [cytosol] ⇌ calcidiol [extracellular]

1824. MAR08023
   [protein]-L-lysine [cytosol] → [protein]-L-lysine [extracellular] Closed in the default model.

1825. Peptide (Lysine) Nuclear Transport via Diffusion, EC 3.1.4.17
   [protein]-L-lysine [extracellular] → [protein]-L-lysine [nucleus] Closed in the default model.

1826. MAR08024
   [protein]-L-lysine [cytosol] ⇌ [protein]-L-lysine [nucleus]

1827. MAR08031
   debrisoquin [cytosol] ⇌ debrisoquin [extracellular]
   Genes: SLC22A2

1828. MAR08033
   4-hydroxy-debrisoquine [cytosol] ⇌ 4-hydroxy-debrisoquine [extracellular]

1829. MAR08035
   4-nitrocatechol [cytosol] → 4-nitrocatechol [extracellular] Closed in the default model.

1830. MAR08039
   coumarin [cytosol] → coumarin [extracellular] Closed in the default model.

1831. MAR08041
   umbelliferone [cytosol] → umbelliferone [extracellular] Closed in the default model.

1832. MAR08042
   antipyrine [cytosol] ⇌ antipyrine [extracellular]

1833. MAR08044
   edaravone [cytosol] ⇌ edaravone [extracellular]

1834. MAR08045
   omeprazole [cytosol] ⇌ omeprazole [extracellular]

1835. MAR08047
   5-hydroxy-omeprazole [cytosol] ⇌ 5-hydroxy-omeprazole [extracellular]

1836. MAR08048
   paclitaxel [cytosol] → paclitaxel [extracellular] Closed in the default model.

1837. MAR08050
   6-hydroxypaclitaxel [cytosol] → 6-hydroxypaclitaxel [extracellular] Closed in the default model.

1838. MAR08051
   tolbutamide [cytosol] → tolbutamide [extracellular] Closed in the default model.

1839. MAR08053
   4-hydroxy-tolbutamide [cytosol] → 4-hydroxy-tolbutamide [extracellular] Closed in the default model.

1840. MAR08054
   nifedipine [cytosol] → nifedipine [extracellular] Closed in the default model.

1841. MAR08056
   hydroxy-nifedipine [cytosol] → hydroxy-nifedipine [extracellular] Closed in the default model.

1842. MAR08057
   ebastine [cytosol] → ebastine [extracellular] Closed in the default model.

1843. MAR08061
   hydroxylated-ebastine [cytosol] → hydroxylated-ebastine [extracellular] Closed in the default model.

1844. MAR08073
   deoxyribose [cytosol] → deoxyribose [extracellular] Closed in the default model.

1845. MAR08079
   2-methylcitrate [cytosol] ⇌ 2-methylcitrate [extracellular]

1846. MAR08080
   3,4-dihydroxyphenylethyleneglycol [cytosol] ⇌ 3,4-dihydroxyphenylethyleneglycol [extracellular]

1847. MAR08095
   norepinephrine sulfate [cytosol] → norepinephrine sulfate [extracellular]

1848. MAR08101
   4-nitrophenyl-sulfate [cytosol] → 4-nitrophenyl-sulfate [extracellular] Closed in the default model.

1849. MAR08103
   4-pyridoxate [cytosol] + ATP [cytosol] + H2O [cytosol] → 4-pyridoxate [extracellular] + ADP [cytosol] + H+ [cytosol] + Pi [cytosol]

1850. MAR08104
   5-alpha-dihydrotestosterone [cytosol] ⇌ 5-alpha-dihydrotestosterone [extracellular]

1851. MAR08154
   gal-glcnac-gal-globoside [cytosol] → gal-glcnac-gal-globoside [extracellular] Closed in the default model.

1852. MAR08158
   sialyl(1,3)-sialyl(2,6)-galactosylgloboside [cytosol] → sialyl(1,3)-sialyl(2,6)-galactosylgloboside [extracellular] Closed in the default model.

1853. MAR08161
   sialyl(2,3)-sialyl(2,6)-galactosylgloboside [cytosol] → sialyl(2,3)-sialyl(2,6)-galactosylgloboside [extracellular] Closed in the default model.

1854. MAR08164
   disialylgalactosylgloboside [cytosol] ⇌ disialylgalactosylgloboside [extracellular]

1855. MAR08214
   digalactosylceramidesulfate [cytosol] ⇌ digalactosylceramidesulfate [extracellular]

1856. MAR08223
   fucosyl-galactosylgloboside [cytosol] → fucosyl-galactosylgloboside [extracellular] Closed in the default model.

1857. MAR08225
   acetyl-CoA [cytosol] ⇌ acetyl-CoA [Golgi apparatus]
   Genes: SLC33A1

1858. MAR08229
   9-O-acetylated-GD3 [cytosol] ⇌ 9-O-acetylated-GD3 [extracellular]

1859. MAR08231
   9-O-acetylated-GT3 [cytosol] ⇌ 9-O-acetylated-GT3 [extracellular]

1860. MAR08240
   sphinganine-1-phosphate [cytosol] ⇌ sphinganine-1-phosphate [extracellular]

1861. MAR08247
   sphingosylphosphorylcholine [cytosol] ⇌ sphingosylphosphorylcholine [extracellular]

1862. MAR08253
   galgalgalthcrm heparan sulfate [cytosol] → galgalgalthcrm heparan sulfate [extracellular] Closed in the default model.

1863. MAR08266
   fucacgalfucgalacglcgalgluside heparan sulfate [cytosol] ⇌ fucacgalfucgalacglcgalgluside heparan sulfate [extracellular]

1864. MAR08270
   fucgalfucgalacglcgalgluside heparan sulfate [cytosol] ⇌ fucgalfucgalacglcgalgluside heparan sulfate [extracellular]

1865. MAR08273
   glycolipid [cytosol] ⇌ glycolipid [extracellular]

1866. MAR08283
   galfuc12gal14acglcgalgluside heparan sulfate [cytosol] → galfuc12gal14acglcgalgluside heparan sulfate [extracellular] Closed in the default model.

1867. MAR08290
   type III A glycolipid [cytosol] → type III A glycolipid [extracellular] Closed in the default model.

1868. MAR08297
   type IIIAb [cytosol] → type IIIAb [extracellular] Closed in the default model.

1869. MAR08300
   galfucgalacglcgal14acglcgalgluside heparan sulfate [cytosol] → galfucgalacglcgal14acglcgalgluside heparan sulfate [extracellular] Closed in the default model.

1870. MAR08304
   galgalfucfucgalacglcgalacglcgal14acglcgalgluside heparan sulfate [cytosol] → galgalfucfucgalacglcgalacglcgal14acglcgalgluside heparan sulfate [extracellular] Closed in the default model.

1871. MAR08311
   fucfucfucgalacglc13galacglcgal14acglcgalgluside heparan sulfate [cytosol] ⇌ fucfucfucgalacglc13galacglcgal14acglcgalgluside heparan sulfate [extracellular]

1872. MAR08313
   fucfuc132galacglcgal14acglcgalgluside heparan sulfate [cytosol] → fucfuc132galacglcgal14acglcgalgluside heparan sulfate [extracellular] Closed in the default model.

1873. MAR08315
   fucfucfucgalacglcgal14acglcgalgluside heparan sulfate [cytosol] → fucfucfucgalacglcgal14acglcgalgluside heparan sulfate [extracellular] Closed in the default model.

1874. MAR08321
   IV3Neu5Ac,III4Fuc-Lc4Cer [cytosol] ⇌ IV3Neu5Ac,III4Fuc-Lc4Cer [extracellular]

1875. MAR08324
   lacto-N-fucopentaosyl-III-ceramide [cytosol] → lacto-N-fucopentaosyl-III-ceramide [extracellular] Closed in the default model.

1876. MAR08329
   3,8-LD1 [cytosol] ⇌ 3,8-LD1 [extracellular]

1877. MAR08336
   III3Fuc-nLc6Cer [cytosol] ⇌ III3Fuc-nLc6Cer [extracellular]

1878. MAR08339
   VI3NeuAc-nLc6Cer [cytosol] → VI3NeuAc-nLc6Cer [extracellular] Closed in the default model.

1879. MAR08340
   L-arabinose [cytosol] ⇌ L-arabinose [extracellular]

1880. MAR08343
   L-arabitol [cytosol] → L-arabitol [extracellular]

1881. MAR08374
   chitin-component [cytosol] ⇌ chitin-component [extracellular]

1882. MAR08408
   H2O2 [cytosol] → H2O2 [extracellular] Closed in the default model.

1883. MAR08420
   2,6-dimethylheptanoyl-carnitine [cytosol] → 2,6-dimethylheptanoyl-carnitine [extracellular] Closed in the default model.

1884. MAR08520
   1-alkyl-2-lysoglycerol-3-phosphocholine [cytosol] ⇌ 1-alkyl-2-lysoglycerol-3-phosphocholine [extracellular]

1885. MAR08536
   tyramine-O-sulfate [cytosol] → tyramine-O-sulfate [extracellular] Closed in the default model.

1886. MAR08567
   maltodecaose [cytosol] ⇌ maltodecaose [extracellular]

1887. MAR08586
   maltose [cytosol] ⇌ maltose [extracellular]
   Genes: SLC2A3

1888. MAR08593
   androsterone [cytosol] ⇌ androsterone [extracellular]

1889. MAR08595
   limonene [cytosol] ⇌ limonene [extracellular]

1890. MAR08597
   (-)-trans-carveol [cytosol] ⇌ (-)-trans-carveol [extracellular]

1891. MAR08599
   perillyl alcohol [cytosol] → perillyl alcohol [extracellular] Closed in the default model.

1892. MAR08600
   (+)-alpha-pinene [cytosol] → (+)-alpha-pinene [extracellular] Closed in the default model.

1893. MAR08602
   alpha-pinene-oxide [cytosol] → alpha-pinene-oxide [extracellular] Closed in the default model.

1894. MAR08612
   aquacob(III)alamin [extracellular] → aquacob(III)alamin [cytosol]

1895. MAR08636
   cytosine [cytosol] ⇌ cytosine [extracellular]
   Genes: SLC29A2

1896. MAR08678
   cortisol [cytosol] ⇌ cortisol [extracellular]

1897. MAR08679
   corticosterone [cytosol] ⇌ corticosterone [extracellular]

1898. MAR08686
   3-mercaptolactate-cysteine-disulfide [cytosol] → 3-mercaptolactate-cysteine-disulfide [extracellular]

1899. MAR08696
   beta-carotene [cytosol] ⇌ beta-carotene [extracellular]

1900. MAR08723
   dopamine-3-O-sulfate [cytosol] → dopamine-3-O-sulfate [extracellular]

1901. MAR08732
   3 Na+ [extracellular] + selenate [extracellular] → 3 Na+ [cytosol] + selenate [cytosol]
   Genes: SLC13A1 Closed in the default model.

1902. MAR08760
   D-tagatose [extracellular] → D-tagatose [cytosol]

1903. MAR08797
   phenylacetylglutamine [cytosol] ⇌ phenylacetylglutamine [extracellular]

1904. MAR08846
   dehydroascorbic acid [cytosol] → dehydroascorbic acid [extracellular]
   Genes: SLC2A3 or SLC2A1 or SLC2A4 Closed in the default model.

1905. MAR08849
   3,5,3-triiodothyronine-4-sulfate [cytosol] → 3,5,3-triiodothyronine-4-sulfate [extracellular] Closed in the default model.

1906. MAR08850
   ATP [cytosol] + H2O [cytosol] + testosterone glucuronide [cytosol] → ADP [cytosol] + H+ [cytosol] + Pi [cytosol] + testosterone glucuronide [extracellular]
   Genes: ABCC1

1907. MAR08852
   testosterone [cytosol] ⇌ testosterone [extracellular]

1908. MAR08853
   3 Na+ [extracellular] + thiosulfate [extracellular] → 3 Na+ [cytosol] + thiosulfate [cytosol]
   Genes: SLC13A1 Closed in the default model.

1909. MAR08854
   thromboxane A2 [cytosol] ⇌ thromboxane A2 [extracellular]

1910. MAR08863
   12-hydroxydodecanoic acid [cytosol] → 12-hydroxydodecanoic acid [extracellular] Closed in the default model.

1911. MAR08864
   14-hydroxytetradecanoic acid [cytosol] → 14-hydroxytetradecanoic acid [extracellular] Closed in the default model.

1912. MAR08865
   16-hydroxyhexadecanoic acid [cytosol] → 16-hydroxyhexadecanoic acid [extracellular] Closed in the default model.

1913. MAR08866
   19-hydroxytestosterone [cytosol] ⇌ 19-hydroxytestosterone [extracellular]

1914. MAR08869
   aflatoxin B1-exo-8,9-epoxide [cytosol] ⇌ aflatoxin B1-exo-8,9-epoxide [extracellular]

1915. MAR08870
   estradiol-17beta [cytosol] ⇌ estradiol-17beta [extracellular]

1916. MAR08873
   IV3NeuAc,III3Fuc-nLc4Cer [cytosol] ⇌ IV3NeuAc,III3Fuc-nLc4Cer [extracellular]

1917. MAR08878
   globoside [cytosol] ⇌ globoside [extracellular]

1918. MAR08881
   GD1beta [cytosol] → GD1beta [extracellular] Closed in the default model.

1919. MAR08883
   GD1c [cytosol] ⇌ GD1c [extracellular]

1920. MAR08889
   betaine [extracellular] + 2 Na+ [extracellular] → betaine [cytosol] + 2 Na+ [cytosol]
   Genes: SLC6A12 Closed in the default model.

1921. MAR08892, EC 3.6.3.10
   ATP [cytosol] + H2O [cytosol] + K+ [extracellular] → ADP [cytosol] + H+ [cytosol] + K+ [cytosol] + Pi [cytosol]
   Genes: (ATP4A and ATP4B) or (ATP12A and ATP4B) Closed in the default model.

1922. MAR08893
   glycerate [cytosol] → glycerate [extracellular]

1923. MAR08896
   GP1calpha [cytosol] ⇌ GP1calpha [extracellular]

1924. MAR08898
   GP1c [cytosol] → GP1c [extracellular] Closed in the default model.

1925. MAR08899
   GQ1balpha [cytosol] ⇌ GQ1balpha [extracellular]

1926. MAR08901
   GQ1b [cytosol] ⇌ GQ1b [extracellular]

1927. MAR08903
   GT1a [cytosol] ⇌ GT1a [extracellular]

1928. MAR08905
   4-hydroxy-17beta-estradiol [cytosol] ⇌ 4-hydroxy-17beta-estradiol [extracellular]

1929. MAR08907
   4-hydroxyphenylacetate [cytosol] ⇌ 4-hydroxyphenylacetate [extracellular]

1930. MAR08913
   lactose [Golgi apparatus] → lactose [cytosol] Closed in the default model.

1931. MAR08763
   lactose [cytosol] → lactose [lysosome] Closed in the default model.

1932. MAR08925
   Na+ [extracellular] + NH3 [cytosol] → Na+ [cytosol] + NH3 [extracellular]
   Genes: SLC9A3 or SLC9A1 or SLC9A2 Closed in the default model.

1933. MAR08927
   (1R,2S)-naphthalene 1,2-oxide [cytosol] ⇌ (1R,2S)-naphthalene 1,2-oxide [extracellular]

1934. MAR08931
   progesterone [cytosol] ⇌ progesterone [extracellular]

1935. MAR09173
   XTP [cytosol] ⇌ XTP [extracellular]

1936. MAR09175
   itaconate [cytosol] → itaconate [extracellular] Closed in the default model.

1937. MAR09176
   estriol [cytosol] ⇌ estriol [extracellular]

1938. MAR09182
   D-arginine [cytosol] ⇌ D-arginine [extracellular]

1939. MAR09183
   ADP-glucose [cytosol] ⇌ ADP-glucose [extracellular]

1940. MAR09184
   ADP-mannose [cytosol] ⇌ ADP-mannose [extracellular]

1941. MAR09185
   D-ribulose [cytosol] ⇌ D-ribulose [extracellular]

1942. MAR09187
   glucose-1,6-bisphosphate [cytosol] ⇌ glucose-1,6-bisphosphate [extracellular]

1943. MAR09188
   hyodeoxycholate [cytosol] → hyodeoxycholate [extracellular] Closed in the default model.

1944. MAR09189
   glycodeoxycholate [cytosol] → glycodeoxycholate [extracellular] Closed in the default model.

1945. MAR09193
   agmatine [cytosol] → agmatine [extracellular]
   Genes: SLC22A2 Closed in the default model.

1946. MAR09608
   lipoic acid [extracellular] + 2 Na+ [extracellular] → lipoic acid [cytosol] + 2 Na+ [cytosol]
   Genes: SLC5A6

1947. MAR09610
   Na+ [extracellular] + succinate [extracellular] → Na+ [cytosol] + succinate [cytosol]
   Genes: SLC13A2 Closed in the default model.

1948. MAR09636
   L-iduronic acid [cytosol] → L-iduronic acid [extracellular]

1949. MAR09638
   4-aminobutanal [cytosol] → 4-aminobutanal [extracellular] Closed in the default model.

1950. MAR09639
   alloxan [cytosol] → alloxan [extracellular] Closed in the default model.

1951. MAR09641
   sphingosine [cytosol] ⇌ sphingosine [extracellular]

1952. MAR09642
   ADP-ribose-2-phosphate [cytosol] → ADP-ribose-2-phosphate [extracellular] Closed in the default model.

1953. MAR09643
   G00040 [cytosol] ⇌ G00040 [extracellular]

1954. MAR09644
   G00079 [cytosol] ⇌ G00079 [extracellular]

1955. MAR09645
   G00082 [cytosol] ⇌ G00082 [extracellular]

1956. MAR09647
   V3(NeuAc)2-Gb5Cer [cytosol] ⇌ V3(NeuAc)2-Gb5Cer [extracellular]

1957. MAR09651
   G00086 [cytosol] ⇌ G00086 [extracellular]

1958. MAR09652
   homovanillate [cytosol] → homovanillate [extracellular] Closed in the default model.

1959. MAR09656
   4-hydroxyretinoic acid [cytosol] → 4-hydroxyretinoic acid [extracellular] Closed in the default model.

1960. MAR09657
   3-deoxy-D-glycero-D-galacto-2-nonulosonic acid [cytosol] ⇌ 3-deoxy-D-glycero-D-galacto-2-nonulosonic acid [extracellular]

1961. MAR09659
   eumelanin [cytosol] → eumelanin [extracellular] Closed in the default model.

1962. MAR09720
   dolichol [cytosol] → dolichol [extracellular]

1963. MAR09728
   glycogen [cytosol] ⇌ glycogen [extracellular]

1964. MAR04312
   D-glucitol [cytosol] ⇌ D-glucitol [extracellular]
   Genes: ARCN1 or COPE or COPA or COPB1 or COPG2 or COPG1 or COPB2

1965. MAR08430
   creatine-phosphate [mitochondria] → creatine-phosphate [cytosol] Closed in the default model.

1966. Transport of Creatine Phosphate, Extracellular (Assumed Diffusion)
   creatine-phosphate [cytosol] ⇌ creatine-phosphate [extracellular]

1967. MAR08070
   (S)-3-sulfolactate [mitochondria] → (S)-3-sulfolactate [cytosol]

1968. MAR08071
   (S)-3-sulfolactate [cytosol] → (S)-3-sulfolactate [extracellular]

1969. MAR09015
   SAM [cytosol] → SAM [mitochondria]
   Genes: SLC25A26
   Evidence: PMID 14674884

1970. MAR09019
   CDP [cytosol] → CDP [mitochondria]

1971. MAR00166
   pentanoyl-CoA [cytosol] ⇌ pentanoyl-CoA [mitochondria]

1972. MAR00172
   heptanoyl-CoA [cytosol] → heptanoyl-CoA [mitochondria] Closed in the default model.

1973. MAR00175
   octanoyl-CoA [cytosol] → octanoyl-CoA [mitochondria] Closed in the default model.

1974. MAR00178
   nonanoyl-CoA [cytosol] → nonanoyl-CoA [mitochondria] Closed in the default model.

1975. MAR00182
   decanoyl-CoA [cytosol] ⇌ decanoyl-CoA [mitochondria]

1976. MAR00185
   undecanoyl-CoA [cytosol] → undecanoyl-CoA [mitochondria] Closed in the default model.

1977. MAR00578
   acyl-CoA pool [cytosol] → acyl-CoA pool [mitochondria]
   Evidence: PMID 1550861

1978. MAR00587
   CL pool [cytosol] ⇌ CL pool [mitochondria]

1979. MAR00962
   5(S)-HPETE [cytosol] ⇌ 5(S)-HPETE [mitochondria]

1980. MAR01145
   5-oxo-6-trans-LTB4 [cytosol] ⇌ 5-oxo-6-trans-LTB4 [mitochondria]

1981. MAR01173
   3-oxo-10(R)-hydroxy-octadeca-(6E,8E,12Z)-trienoate [cytosol] ⇌ 3-oxo-10(R)-hydroxy-octadeca-(6E,8E,12Z)-trienoate [mitochondria]

1982. MAR01187
   5-oxo-(6E)-12-epi-LTB4 [cytosol] ⇌ 5-oxo-(6E)-12-epi-LTB4 [mitochondria]

1983. MAR01215
   3-oxo-10(S)-hydroxy-octadeca-(6E,8E,12Z)-trienoate [cytosol] ⇌ 3-oxo-10(S)-hydroxy-octadeca-(6E,8E,12Z)-trienoate [mitochondria]

1984. MAR01243
   20-COOH-10,11-dihydro-LTB4 [cytosol] ⇌ 20-COOH-10,11-dihydro-LTB4 [mitochondria]

1985. MAR01267
   10,11-dihydro-LTB4-CoA [cytosol] → 10,11-dihydro-LTB4-CoA [mitochondria] Closed in the default model.

1986. MAR01284
   10,11-dihydro-12-epi-LTB4 [cytosol] ⇌ 10,11-dihydro-12-epi-LTB4 [mitochondria]

1987. MAR01572
   HMG-CoA [cytosol] ⇌ HMG-CoA [mitochondria]

1988. MAR01602
   5beta-cholestan-3alpha,7alpha,12alpha-triol [cytosol] ⇌ 5beta-cholestan-3alpha,7alpha,12alpha-triol [mitochondria]
   Evidence: PMID 12543708

1989. MAR01925
   cholesterol-STAR [cytosol] → cholesterol-STAR [mitochondria] Closed in the default model.

1990. MAR01930
   isocaproic-aldehyde [mitochondria] → isocaproic-aldehyde [cytosol]

1991. MAR08100
   isocaproic-aldehyde [cytosol] ⇌ isocaproic-aldehyde [extracellular]

1992. MAR01936
   pregnenolone [cytosol] ⇌ pregnenolone [mitochondria]

1993. MAR01994
   11-deoxycortisol [cytosol] → 11-deoxycortisol [mitochondria]
   Evidence: PMID 15583024 Closed in the default model.

1994. MAR01997
   cortisol [cytosol] ⇌ cortisol [mitochondria]

1995. MAR02008
   11-deoxycorticosterone [cytosol] → 11-deoxycorticosterone [mitochondria]
   Evidence: PMID 15583024

1996. MAR02012
   aldosterone [mitochondria] → aldosterone [cytosol]

1997. MAR02013
   aldosterone [cytosol] ⇌ aldosterone [extracellular]

1998. MAR02065
   estrone-2,3-quinone [cytosol] ⇌ estrone-2,3-quinone [mitochondria]

1999. MAR02080
   estrone-3,4-quinone [cytosol] ⇌ estrone-3,4-quinone [mitochondria]

2000. MAR02094
   17beta-estradiol-3,4-quinone [cytosol] + H+ [inner mitochondria] → 17beta-estradiol-3,4-quinone [mitochondria] + H+ [mitochondria]

2001. MAR02105
   17beta-estradiol-2,3-quinone [cytosol] ⇌ 17beta-estradiol-2,3-quinone [mitochondria]

2002. MAR03762
   2-methyl-3-oxopropanoate [cytosol] → 2-methyl-3-oxopropanoate [mitochondria] Closed in the default model.

2003. MAR03789
   methylmalonate [cytosol] ⇌ methylmalonate [mitochondria]

2004. MAR03818
   L-glutamate 5-semialdehyde [cytosol] ⇌ L-glutamate 5-semialdehyde [mitochondria]

2005. MAR03946
   H2O2 [cytosol] → H2O2 [mitochondria] Closed in the default model.

2006. MAR03954
   aminoacetone [mitochondria] → aminoacetone [cytosol]

2007. Assumed Passive Diffusion into Extracellular Space
   aminoacetone [extracellular] ⇌ aminoacetone [cytosol]

2008. MAR04205
   thiamin-PP [cytosol] + H+ [inner mitochondria] → H+ [mitochondria] + thiamin-PP [mitochondria]

2009. MAR04266
   nicotinamide D-ribonucleotide [cytosol] → nicotinamide D-ribonucleotide [mitochondria] Closed in the default model.

2010. MAR04684
   phenylacetaldehyde [cytosol] + H+ [inner mitochondria] → H+ [mitochondria] + phenylacetaldehyde [mitochondria] Closed in the default model.

2011. MAR04720
   pantetheine [cytosol] → pantetheine [mitochondria] Closed in the default model.

2012. MAR04729
   N-pantothenoylcysteine [cytosol] ⇌ N-pantothenoylcysteine [mitochondria]

2013. MAR04738
   2-aminoadipate 6-semialdehyde [cytosol] + L-2-aminoadipate [mitochondria] → 2-aminoadipate 6-semialdehyde [mitochondria] + L-2-aminoadipate [cytosol] Closed in the default model.

2014. MAR04754
   protoporphyrinogen IX [cytosol] → protoporphyrinogen IX [mitochondria]
   Genes: ABCB6

2015. MAR04756
   protoporphyrin [cytosol] → protoporphyrin [mitochondria]
   Genes: ABCB6 Closed in the default model.

2016. MAR04760
   heme [cytosol] → heme [mitochondria]
   Genes: ABCB6
   Evidence: PMID 17785948 Closed in the default model.

2017. MAR04843
   GDP [cytosol] + GTP [mitochondria] → GDP [mitochondria] + GTP [cytosol]
   Genes: ALDH3A1 or ALDH3B2 or ALDH1A3
   Evidence: PMID 11078702 Closed in the default model.

2018. MAR04850
   dUMP [mitochondria] → dUMP [cytosol]
   Evidence: PMID 12657464, 14519855, 16194150 Closed in the default model.

2019. MAR07859
   dUMP [cytosol] ⇌ dUMP [nucleus]

2020. MAR04870
   malonate [cytosol] + Pi [mitochondria] → malonate [mitochondria] + Pi [cytosol]
   Genes: SLC25A10
   Evidence: PMID 14598172, 10585886, 4424886, 4441366, 5099217, 8329439

2021. MAR04874
   NH3 [cytosol] → NH3 [mitochondria]
   Evidence: PMID 3888072 Closed in the default model.

2022. MAR04888
   H2O [cytosol] → H2O [mitochondria]
   Genes: AQP8
   Evidence: PMID 3888072, 4684694 Closed in the default model.

2023. MAR04898
   O2 [cytosol] ⇌ O2 [mitochondria]

2024. MAR04905
   ATP [cytosol] + Pi [mitochondria] → ATP [mitochondria] + Pi [cytosol]
   Evidence: PMID 8132483 Closed in the default model.

2025. MAR04914
   CoA [cytosol] ⇌ CoA [mitochondria]
   Genes: SLC25A16 or SLC25A42
   Evidence: PMID 14598172, 19429682

2026. MAR04922
   CO2 [cytosol] → CO2 [mitochondria]
   Evidence: PMID 3888072, 911815 Closed in the default model.

2027. MAR04951
   urea [cytosol] ⇌ urea [mitochondria]
   Genes: AQP9
   Evidence: PMID 10505683, 10747366, 11546670, 12571750, 12856182, 8514890, 9124577

2028. MAR04979
   thymine [cytosol] → thymine [mitochondria]
   Evidence: PMID 12838422, 168203, 3728675, 8438778, 12006583, 14747464, 16595656, 17187757, 17279066, 6778226, 7479738, 7419607, 1260500

2029. MAR04998
   dGMP [mitochondria] → dGMP [cytosol]

2030. MAR05014
   dihydrothymine [mitochondria] → dihydrothymine [cytosol]
   Evidence: PMID 1260500

2031. Transport of 5, 6-Dihydrothymine, Sodium Symport, EC 3.1.1.4
   dihydrothymine [cytosol] + Na+ [cytosol] ⇌ Na+ [extracellular] + dihydrothymine [extracellular]

2032. Transport of 5, 6-Dihydrothymine, Diffusion, EC 3.1.1.4
   dihydrothymine [cytosol] → dihydrothymine [extracellular] Closed in the default model.

2033. MAR05022
   NH4+ [cytosol] ⇌ NH4+ [mitochondria]
   Genes: RHAG or RHBG or RHCG

2034. MAR05036
   guanosine [mitochondria] → guanosine [cytosol]
   Genes: SLC29A1
   Evidence: PMID 12838422, 12006583, 14747464, 16595656, 17187757, 17279066, 7479738

2035. MAR05037
   guanosine [cytosol] → guanosine [extracellular]
   Genes: SLC29A1 or SLC29A2
   Evidence: PMID 12838422, 12006583, 14747464, 16595656, 17187757, 17279066, 7479738 Closed in the default model.

2036. MAR05129
   guanosine [extracellular] + Na+ [extracellular] → guanosine [cytosol] + Na+ [cytosol]
   Genes: SLC28A2 or SLC28A3
   Evidence: PMID 12856181, 10772724 Closed in the default model.

2037. MAR07729
   guanosine [cytosol] ⇌ guanosine [lysosome]
   Genes: SLC29A3

2038. Guanosine Transport in via Proton Symport Reversible
   guanosine [extracellular] + H+ [extracellular] ⇌ guanosine [cytosol] + H+ [cytosol]
   Genes: SLC28A3

2039. MAR06360
   guanosine [extracellular] + 2 Na+ [extracellular] → guanosine [cytosol] + 2 Na+ [cytosol]
   Genes: SLC28A3
   Evidence: PMID 12856181 Closed in the default model.

2040. MAR05043
   Pi [cytosol] + H+ [inner mitochondria] → H+ [mitochondria] + Pi [mitochondria]
   Genes: SLC25A3
   Evidence: PMID 14598172, 18406340, 2670944, 8132483

2041. MAR05222
   mitoApo-[ACP] [cytosol] → mitoApo-[ACP] [mitochondria] Closed in the default model.

2042. MAR05225
   STAR [mitochondria] → STAR [cytosol] Closed in the default model.

2043. MAR05224
   STAR [cytosol] → STAR [lysosome] Closed in the default model.

2044. MAR05304
   dTMP [cytosol] → dTMP [mitochondria]
   Evidence: PMID 17124168 Closed in the default model.

2045. MAR05361
   propanoyl-CoA [cytosol] → propanoyl-CoA [mitochondria] Closed in the default model.

2046. MAR06328
   ADP [cytosol] + ATP [mitochondria] ⇌ ADP [mitochondria] + ATP [cytosol]
   Genes: SLC25A5 or SLC25A4 or SLC25A6
   Evidence: PMID 1459, 18406340, 8132483, 14598172

2047. MAR06338
   ATP [mitochondria] + dATP [cytosol] → ATP [cytosol] + dATP [mitochondria]
   Genes: SLC25A19
   Evidence: PMID 14598172

2048. MAR06339
   ATP [mitochondria] + dGTP [cytosol] → ATP [cytosol] + dGTP [mitochondria]
   Genes: SLC25A19
   Evidence: PMID 14598172

2049. MAR06340
   ATP [mitochondria] + dUTP [cytosol] → ATP [cytosol] + dUTP [mitochondria]
   Genes: SLC25A19
   Evidence: PMID 14598172

2050. MAR06341
   ADP [mitochondria] + dATP [cytosol] → ADP [cytosol] + dATP [mitochondria]
   Genes: SLC25A19
   Evidence: PMID 14598172

2051. MAR06342
   ADP [mitochondria] + dGTP [cytosol] → ADP [cytosol] + dGTP [mitochondria]
   Genes: SLC25A19
   Evidence: PMID 14598172

2052. MAR06343
   ADP [mitochondria] + dUTP [cytosol] → ADP [cytosol] + dUTP [mitochondria]
   Genes: SLC25A19
   Evidence: PMID 14598172

2053. MAR06438
   3-carboxy-alpha-chromanol [cytosol] ⇌ 3-carboxy-alpha-chromanol [mitochondria]

2054. MAR06454
   gamma-carboxyethyl-hydroxychroman [mitochondria] → gamma-carboxyethyl-hydroxychroman [cytosol]

2055. MAR06469
   13-carboxy-gamma-tocopherol [cytosol] → 13-carboxy-gamma-tocopherol [mitochondria]

2056. MAR06513
   FAD [mitochondria] + FADH2 [cytosol] → FAD [cytosol] + FADH2 [mitochondria] Closed in the default model.

2057. MAR06517
   hydrogen-cyanide [cytosol] ⇌ hydrogen-cyanide [mitochondria]

2058. MAR06890
   4-hydroxybenzoate [cytosol] ⇌ 4-hydroxybenzoate [mitochondria]

2059. MAR06902
   all-trans-decaprenyl-diphosphate [cytosol] ⇌ all-trans-decaprenyl-diphosphate [mitochondria]

2060. MAR07638
   H+ [cytosol] → H+ [mitochondria]
   Genes: SLC25A14 or UCP1 or SLC25A27 or UCP3 or UCP2 Closed in the default model.

2061. MAR07708
   glyoxalate [cytosol] ⇌ glyoxalate [mitochondria]

2062. MAR07757
   succinyl-CoA [cytosol] + H+ [inner mitochondria] → H+ [mitochondria] + succinyl-CoA [mitochondria]
   Genes: DBI

2063. MAR07769
   SAH [cytosol] + SAM [mitochondria] ⇌ SAH [mitochondria] + SAM [cytosol]
   Genes: SLC25A26
   Evidence: PMID 14674884

2064. MAR07833
   ATP [mitochondria] + dTTP [cytosol] → ATP [cytosol] + dTTP [mitochondria]
   Genes: SLC25A19

2065. MAR07834
   ADP [mitochondria] + dTTP [cytosol] → ADP [cytosol] + dTTP [mitochondria]
   Genes: SLC25A19

2066. MAR07845
   ADP [mitochondria] + dCTP [cytosol] → ADP [cytosol] + dCTP [mitochondria]
   Genes: SLC25A19

2067. MAR07846
   ATP [mitochondria] + dCTP [cytosol] → ATP [cytosol] + dCTP [mitochondria]
   Genes: SLC25A19

2068. MAR07914
   10-formyl-THF-glu(5) [mitochondria] → 10-formyl-THF-glu(5) [cytosol] Closed in the default model.

2069. MAR07915
   10-formyl-THF-glu(5) [cytosol] → 10-formyl-THF-glu(5) [lysosome] Closed in the default model.

2070. MAR07917
   10-formyl-THF-glu(6) [mitochondria] → 10-formyl-THF-glu(6) [cytosol] Closed in the default model.

2071. MAR07918
   10-formyl-THF-glu(6) [cytosol] → 10-formyl-THF-glu(6) [lysosome] Closed in the default model.

2072. MAR07923
   10-formyl-THF-glu(7) [mitochondria] → 10-formyl-THF-glu(7) [cytosol]

2073. MAR07924
   10-formyl-THF-glu(7) [cytosol] → 10-formyl-THF-glu(7) [lysosome]

2074. MAR07995
   vitamin D2 [cytosol] ⇌ vitamin D2 [mitochondria]

2075. MAR07998
   25-hydroxyvitamin D2 [cytosol] ⇌ 25-hydroxyvitamin D2 [mitochondria]

2076. MAR08000
   (24R)-24,25-dihydroxycalciol [mitochondria] → (24R)-24,25-dihydroxycalciol [cytosol] Closed in the default model.

2077. MAR08007
   (24R)-24,25-dihydroxycalciol [cytosol] → (24R)-24,25-dihydroxycalciol [extracellular] Closed in the default model.

2078. MAR08001
   24R,25-dihyoxyvitamin D2 [mitochondria] → 24R,25-dihyoxyvitamin D2 [cytosol] Closed in the default model.

2079. MAR08002
   24R,25-dihyoxyvitamin D2 [cytosol] → 24R,25-dihyoxyvitamin D2 [extracellular] Closed in the default model.

2080. MAR08009
   calcidiol [cytosol] ⇌ calcidiol [mitochondria]

2081. MAR08089
   L-3-amino-isobutanoate [mitochondria] → L-3-amino-isobutanoate [cytosol]
   Genes: ABAT

2082. MAR08090
   L-3-amino-isobutanoate [cytosol] → L-3-amino-isobutanoate [extracellular] Closed in the default model.

2083. 3-Amino-Isobutyrate Transport, Sodium Symport
   L-3-amino-isobutanoate [extracellular] + 2 Na+ [extracellular] ⇌ L-3-amino-isobutanoate [cytosol] + 2 Na+ [cytosol]
   Evidence: PMID 21501141, 15058382, 18195088

2084. 3-Amino-Isobutyrate Transport, Proton Symport
   H+ [extracellular] + L-3-amino-isobutanoate [extracellular] → H+ [cytosol] + L-3-amino-isobutanoate [cytosol]
   Evidence: PMID 21501141, 15058382, 18195088 Closed in the default model.

2085. MAR08120
   pentaglutamyl-folate(THF) [mitochondria] → pentaglutamyl-folate(THF) [cytosol] Closed in the default model.

2086. MAR08119
   pentaglutamyl-folate(THF) [cytosol] → pentaglutamyl-folate(THF) [lysosome] Closed in the default model.

2087. MAR08122
   hexaglutamyl-folate(DHF) [mitochondria] → hexaglutamyl-folate(DHF) [cytosol] Closed in the default model.

2088. MAR08121
   hexaglutamyl-folate(DHF) [cytosol] → hexaglutamyl-folate(DHF) [lysosome] Closed in the default model.

2089. MAR08124
   hexaglutamyl-folate(THF) [mitochondria] → hexaglutamyl-folate(THF) [cytosol] Closed in the default model.

2090. MAR08123
   hexaglutamyl-folate(THF) [cytosol] → hexaglutamyl-folate(THF) [lysosome] Closed in the default model.

2091. MAR08126
   heptaglutamyl-folate(DHF) [mitochondria] → heptaglutamyl-folate(DHF) [cytosol]

2092. MAR08125
   heptaglutamyl-folate(DHF) [cytosol] → heptaglutamyl-folate(DHF) [lysosome]

2093. MAR08128
   heptaglutamyl-folate(THF) [mitochondria] → heptaglutamyl-folate(THF) [cytosol]

2094. MAR08127
   heptaglutamyl-folate(THF) [cytosol] → heptaglutamyl-folate(THF) [lysosome]

Subsystem: Transport reactions